Pathway: Sphingolipid metabolism - Streptococcus pyogenes MGAS1882 (serotype M59)
KEGG pathway stx00600
Organism: Streptococcus pyogenes MGAS1882 (serotype M59) (Prokaryotes > Bacteria > Bacilli > Streptococcus)
The steps and any description are KEGG's general ones. This genome's genes are matched to them by orthology.
Only part of this genome's gene assignments is listed here.
Class: Metabolism > Lipid metabolism

[Reactions]
  Lactosylceramide => Glucosylceramide. Lactosylceramide + H2O <=> Glucosylceramide + D-Galactose (R03355, EC 3.2.1.23). Catalysed by beta-galactosidase: lacZ (MGAS1882_1250).
